AGORA2 Clostridium papyrosolvens C7: Vitamin B12 metabolism
Organism: Clostridium papyrosolvens C7
26 reactions and 12 genes.

reaction | equation | compartment | EC | gene rule | PMID
CBIAT: Cobinamide adenyltransferase | ATP + Cobinamide + proton <=> Adenosyl cobinamide + triphosphate(5-) | cytosol | 2.5.1.17 | L323_RS37670 | -
ADOCBIK: Adenosyl cobinamide kinase | Adenosyl cobinamide + ATP => Adenosyl cobinamide phosphate + ADP + proton | cytosol | 2.7.1.156 | L323_RS28310 | -
ACBIPGT: Adenosyl cobinamide phosphate guanyltransferase | Adenosyl cobinamide phosphate + GTP + proton => Adenosine-GDP-cobinamide + Diphosphate | cytosol | 2.7.1.156 | L323_RS28310 | -
ADOCBLS: Adenosylcobalamin 5-phosphate synthase | Adenosine-GDP-cobinamide + N1-(alpha-D-ribosyl)-5,6-dimethylbenzimidazole => Adenosylcobalamin + GMP + proton | cytosol | 3.1.3.73 | L323_RS28305 | -
ADOCBIK2: Adenosyl cobinamide kinase (GTP) | Adenosyl cobinamide + GTP => Adenosyl cobinamide phosphate + GDP + proton | cytosol | 2.7.1.156 | L323_RS28310 | -
CPC2MT: precorrin-2 C20-methyltransferase | S-Adenosyl-L-methionine + cobalt-precorrin 2 => S-Adenosyl-L-homocysteine + cobalt-precorrin 3 + proton | cytosol | 2.1.1.130 | L323_RS37990 | -
P1CM: S adenosyl L methionine precorrin 1 C methyltransferase | S-Adenosyl-L-methionine + Precorrin 1 <=> S-Adenosyl-L-homocysteine + dihydrosirohydrochlorin | cytosol | - | L323_RS37960 | -
UPP3MT3: S adenosyl L methionine uroporphyrinogen III C methyltransferase | S-Adenosyl-L-methionine + Uroporphyrinogen III <=> S-Adenosyl-L-homocysteine + proton + Precorrin 1 | cytosol | - | L323_RS37960 | -
PC20M: precorrin-2 C20-methyltransferase | S-Adenosyl-L-methionine + dihydrosirohydrochlorin => S-Adenosyl-L-homocysteine + proton + Precorrin 3 A | cytosol | 2.1.1.130 | L323_RS37990 | -
SHCHD2: sirohydrochlorin dehydrogenase (NAD) | dihydrosirohydrochlorin + Nicotinamide adenine dinucleotide => proton + Nicotinamide adenine dinucleotide - reduced + sirohydrochlorin | cytosol | 1.3.1.76, 2.1.1.107 | - | -
SHCHF: sirohydrochlorin ferrochelatase | Fe2+ + sirohydrochlorin => 3 proton + Siroheme | cytosol | 2.1.1.107, 1.3.1.76, 4.99.1.4 | - | -
CPC3MT: precorrin-3B C17-methyltransferase | S-Adenosyl-L-methionine + cobalt-precorrin 3 => S-Adenosyl-L-homocysteine + cobalt-precorrin 4 | cytosol | 2.1.1.131 | L323_RS37970 | -
CPC4MT: precorrin-4 C11-methyltransferase | S-Adenosyl-L-methionine + cobalt-precorrin 4 => S-Adenosyl-L-homocysteine + cobalt-precorrin 5 + proton | cytosol | 2.1.1.133 | L323_RS37985 | -
CPC6R: precorrin-6A reductase | cobalt-precorrin 6 + proton + Nicotinamide adenine dinucleotide phosphate - reduced => cobalt-dihydro-precorrin 6 + Nicotinamide adenine dinucleotide phosphate | cytosol | 1.3.1.54 | L323_RS37965 | -
CPC8MM: precorrin-8X methylmutase | cobalt-precorrin 8 <=> Cobyrinate | cytosol | 5.4.1.2 | L323_RS37925 | -
CPPPGO2: Oxygen Independent coproporphyrinogen-III oxidase | 2 S-Adenosyl-L-methionine + Coproporphyrinogen III => 2 Carbon dioxide + 2 5-Deoxyadenosine + 2 L-methionine + Protoporphyrinogen IX | cytosol | 1.3.99.22 | - | -
CYRDAAT: cob(I)yrinic acid a,c-diamide adenosyltransferase | ATP + Cob(I)yrinate a,c diamide + proton => Adenosyl cobyrinate diamide + triphosphate(5-) | cytosol | 2.5.1.17 | L323_RS37670 | -
ADCYRS: adenosylcobyric acid synthase (glutamine-hydrolysing) | Adenosyl cobyrinate diamide + 4 ATP + 4 L-glutamine + 4 Water => adenosyl-cobyric acid + 4 ADP + 4 L-glutamate + 4 proton + 4 hydrogenphosphate | cytosol | 6.3.5.10 | L323_RS37930 | -
ADCPS1: adenosylcobinamide-phosphate synthase | adenosyl-cobyric acid + 1-Aminopropan-2-ol + ATP => Adenosyl cobinamide + ADP + proton + hydrogenphosphate | cytosol | 6.3.1.10 | L323_RS37920 | -
ADCPS2: adenosylcobinamide-phosphate synthase | adenosyl-cobyric acid + D-1-Aminopropan-2-ol O-phosphate + ATP => Adenosyl cobinamide phosphate + ADP + proton + hydrogenphosphate | cytosol | 6.3.1.10 | L323_RS37920 | -
PC17M: precorrin-3B C17-methyltransferase | S-Adenosyl-L-methionine + Precorrin 3B => S-Adenosyl-L-homocysteine + 3 proton + Precorrin 4 | cytosol | 2.1.1.131 | L323_RS37970 | -
PC11M: precorrin-4 C11-methyltransferase | S-Adenosyl-L-methionine + Precorrin 4 => S-Adenosyl-L-homocysteine + proton + Precorrin 5 | cytosol | 2.1.1.133 | L323_RS37985 | -
PC6AR: precorrin-6A reductase | proton + Nicotinamide adenine dinucleotide phosphate - reduced + Precorrin 6A => Nicotinamide adenine dinucleotide phosphate + Precorrin 6B | cytosol | 1.3.1.54 | L323_RS37965 | -
PC8XM: precorrin-8X methylmutase | proton + Precorrin 8 => Hydrogenobyrinate | cytosol | 5.4.1.2 | L323_RS37925 | -
RZ5PP: alpha-ribazole 5-phosphate phosphatase | N1-(5-Phospho-alpha-D-ribosyl)-5,6-dimethylbenzimidazole + Water => hydrogenphosphate + N1-(alpha-D-ribosyl)-5,6-dimethylbenzimidazole | cytosol | 3.1.3.- | - | -
THRPD: threonine-phosphate decarboxylase | proton + L-Threonine O-3-phosphate => D-1-Aminopropan-2-ol O-phosphate + Carbon dioxide | cytosol | 4.1.1.81 | L323_RS37915 | -